IMP Biosynthesis in Mus musculus
Subsystem of iMM1415 (ImNotaGit/MTA), a genome-scale metabolic model of Mus musculus. It holds 10 reactions and 6 genes.

reaction | equation | compartment | EC | gene rule | PMID
GLUPRT: Glutamine phosphoribosyldiphosphate amidotransferase | L-Glutamine + H2O + 5-Phospho-alpha-D-ribose 1-diphosphate -> L-Glutamate + Diphosphate + 5-Phospho-beta-D-ribosylamine | cytosol | 2.4.2.14 | Ppat | -
PRAGSr: Phosphoribosylglycinamide synthase | ATP C10H12N5O13P3 + Glycine + 5-Phospho-beta-D-ribosylamine <-> ADP C10H12N5O10P2 + N1-(5-Phospho-D-ribosyl)glycinamide + H+ + Phosphate | cytosol | 6.3.4.13 | Gart or Gart | -
GARFT: Phosphoribosylglycinamide formyltransferase | 10-Formyltetrahydrofolate + N1-(5-Phospho-D-ribosyl)glycinamide <-> N2-Formyl-N1-(5-phospho-D-ribosyl)glycinamide + H+ + 5,6,7,8-Tetrahydrofolate | cytosol | 2.1.2.2 | Gart or Gart | -
PRFGS: Phosphoribosylformylglycinamidine synthase | ATP C10H12N5O13P3 + N2-Formyl-N1-(5-phospho-D-ribosyl)glycinamide + L-Glutamine + H2O -> ADP C10H12N5O10P2 + 2-(Formamido)-N1-(5-phospho-D-ribosyl)acetamidine + L-Glutamate + H+ + Phosphate | cytosol | 6.3.5.3 | Pfas | -
PRAIS: Phosphoribosylaminoimidazole synthase | ATP C10H12N5O13P3 + 2-(Formamido)-N1-(5-phospho-D-ribosyl)acetamidine -> ADP C10H12N5O10P2 + 5-amino-1-(5-phospho-D-ribosyl)imidazole + 2 H+ + Phosphate | cytosol | 6.3.3.1 | Gart or Gart | -
AIRCr: Phosphoribosylaminoimidazole carboxylase | 5-amino-1-(5-phospho-D-ribosyl)imidazole + CO2 <-> 5-amino-1-(5-phospho-D-ribosyl)imidazole-4-carboxylate + H+ | cytosol | 4.1.1.21 | Paics | -
PRASCSi: Phosphoribosylaminoimidazolesuccinocarboxamide synthase | 5-amino-1-(5-phospho-D-ribosyl)imidazole-4-carboxylate + L-Aspartate + ATP C10H12N5O13P3 <-> (S)-2-[5-Amino-1-(5-phospho-D-ribosyl)imidazole-4-carboxamido]succinate + ADP C10H12N5O10P2 + H+ + Phosphate | cytosol | 6.3.2.6 | Paics | -
ADSL2r: Adenylosuccinate lyase | (S)-2-[5-Amino-1-(5-phospho-D-ribosyl)imidazole-4-carboxamido]succinate -> 5-Amino-1-(5-Phospho-D-ribosyl)imidazole-4-carboxamide + Fumarate | cytosol | 4.3.2.2 | Adsl or Adsl | -
AICART: Phosphoribosylaminoimidazolecarboxamide formyltransferase | 10-Formyltetrahydrofolate + 5-Amino-1-(5-Phospho-D-ribosyl)imidazole-4-carboxamide <-> 5-Formamido-1-(5-phospho-D-ribosyl)imidazole-4-carboxamide + 5,6,7,8-Tetrahydrofolate | cytosol | 2.1.2.3 | Atic | -
IMPC: IMP cyclohydrolase | H2O + IMP C10H11N4O8P <-> 5-Formamido-1-(5-phospho-D-ribosyl)imidazole-4-carboxamide | cytosol | 2.1.2.3, 3.5.4.10 | Atic | -

Genes: Adsl, Atic, Paics, Gart, Ppat, Pfas